CLasFL17_M13 (cristalzucsd/Liberibacter), a genome-scale metabolic model of an organism or community that the file does not name: subsystems with one or two reactions

Synthesis and degradation of Ketones Bodies
1. 3-HYDROXYBUTYRATE-DEHYDROGENASE-RXN, EC 1.1.1.30
   NAD+ + (R)-3-Hydroxybutanoate <-> H+ + NADH + Acetoacetate  (unknownCompartment1)
   Genes: VBICanLib130745_0718
2. Hydroxymethylglutaryl-CoA lyase, EC 4.1.3.4
   Hydroxymethylglutaryl CoA -> Acetyl-CoA + Acetoacetate  (unknownCompartment1)
   Genes: VBICanLib130745_0081

B-Ketoadipate pathway
1. Benzoate transport in via proton symport (periplasm)
   H+ (h_p_u) + Benzoate (bz_p_u) <-> H+ (h_c_u) + Benzoate (bz_c_u)  (unknownCompartment1)
   Genes: VBICanLib130745_0297
2. MUCCY kt, EC 5.5.1.2
   H+ + Cis,cis-Butadiene-1,2,4-tricarboxylate -> 4-Carboxymuconolactone  (unknownCompartment1)
   Genes: VBICanLib130745_0916

Biomass and maintenance functions
1. BiomassKT TEMP
   0.00013 NADP+ + 0.0004 NADPH + 45.7318 ATP + 6e-06 CoA + 45.5608 H2O + 0.00215 NAD+ + 5e-05 NADH + 3e-06 Succinyl-CoA + 5e-05 Acetyl-CoA + 0.001 AMP + 0.25 L-Glutamate + 0.203 GTP + 1e-05 FAD + 0.25 L-Glutamine + 0.229 L-Aspartate + 0.035 Putrescine + 0.488 L-Alanine + 0.281 L-Arginine + 0.229 L-Asparagine + 0.146 L-Methionine + 0.582 Glycine + 0.0005 Siroheme + 0.131 L-Tyrosine + 0.0005 Phosphatidylglycerol (dihexadecanoyl, n-C16:0) + 0.054 L-Tryptophan + 0.326 L-Lysine + 0.05 5-Methyltetrahydrofolate + 0.0005 Cyclopropane phosphatidylethanolamine (dioctadec-11,12-cyclo-anoyl, n-C18:0 cyclo) + 0.0005 Phosphatidylglycerol (dioctadecanoyl, n-C18:0) + 0.0005 Cyclopropane phosphatidylglycerol (dihexadec-9,10-cyclo-anoyl, n-C16:0 cyclo) + 0.0005 Phosphatidylethanolamine (dioctadec-11-enoyl, n-C18:1) + 0.0005 Phosphatidylethanolamine (didodecanoyl, n-C12:0) + 0.126 CTP + 0.087 L-Cysteine + 0.276 L-Isoleucine + 0.0005 Phosphatidylglycerol (didodecanoyl, n-C12:0) + 0.0005 Phosphatidylethanolamine (dihexadecanoyl, n-C16:0) + 0.0254 DCTP + 0.402 L-Valine + 0.136 UTP + 0.176 L-Phenylalanine + 0.428 L-Leucine + 0.0005 Cyclopropane phosphatidylglycerol (dioctadec-11,12-cyclo-anoyl, n-C18:0 cyclo) + 0.0247 DTTP + 0.0247 DATP + 0.21 L-Proline + 0.0005 Phosphatidylethanolamine (dihexadec-9enoyl, n-C16:1) + 0.09 L-Histidine + 0.0005 Cyclopropane phosphatidylethanolamine (dihexadec-9,10-cyclo-anoyl, n-C16:0 cyclo) + 0.241 L-Threonine + 0.205 L-Serine + 0.0005 Heme O + 0.003 UDPglucose + 0.0254 DGTP + 0.0005 Phosphatidylethanolamine (dioctadecanoyl, n-C18:0) -> 45.5603 H+ + 45.5608 ADP + 0.7302 Diphosphate + 45.5628 Phosphate  (unknownCompartment1)

Methane Metabolism
1. FALDDH
   O2 + 2 Ferrocytochrome c + 2 Formaldehyde -> 4 H+ + 2 Formate + 2 Cytochrome c  (unknownCompartment1)
2. Formate dehydrogenase, EC 1.2.1.2
   NAD+ + Formate -> CO2 + NADH  (unknownCompartment1)
   Genes: VBICanLib130745_0787 and VBICanLib130745_0786 and VBICanLib130745_0785

Purine metabolism
1. Glutamine phosphoribosyldiphosphate amidotransferase, EC 2.4.2.14
   H2O + L-Glutamine + 5-Phospho-alpha-D-ribose 1-diphosphate -> Diphosphate + L-Glutamate + 5-Phospho-beta-D-ribosylamine  (unknownCompartment1)
   Genes: VBICanLib130745_0238

Nitrogen Metabolism
1. Glycine cleavage system, cytosol, EC 1.4.4.2, 1.8.1.4, 2.1.2.10
   CO2 + NADH + Ammonium + 5,10-Methylenetetrahydrofolate -> NAD+ + 5,6,7,8-Tetrahydrofolate + Glycine  (unknownCompartment1)
   Genes: VBICanLib130745_0569 or VBICanLib130745_1002 or VBICanLib130745_1004 or VBICanLib130745_0569 or VBICanLib130745_1002 or VBICanLib130745_1004
2. Carboxylic acid dissociation
   CO2 + H2O <-> Carbonic acid  (unknownCompartment1)
   Genes: VBICanLib130745_0582

Glutathione Metabolism
1. Glutathione peridoxase, EC 1.11.1.9
   Hydrogen peroxide + 2 Reduced glutathione <-> 2 H2O + Oxidized glutathione  (unknownCompartment1)

Phenylacetyl-CoA pathway
1. 3-hydroxyadipyl-CoA dehydrogenase
   (3S)-3-Hydroxyadipyl-CoA -> 3-Oxoadipyl-CoA + Hydrogen  (unknownCompartment1)

Homogentisate Pathway
1. Homogentisateoxygen 1 2 oxidoreductase  decyclizing, EC 1.13.11.5
   O2 + Homogentisate -> H+ + 4 Maleylacetoacetate  (unknownCompartment1)
2. Tyrosine transaminase, EC 2.6.1.1, 2.6.1.5, 2.6.1.57
   2-Oxoglutarate + L-Tyrosine <-> 3-(4-Hydroxyphenyl)pyruvate + L-Glutamate  (unknownCompartment1)

Propanoate Metabolism
1. 2-methylcitrate synthase, EC 2.3.3.5
   H2O + Propanoyl-CoA + Oxaloacetate -> H+ + CoA + 2-Methylcitrate  (unknownCompartment1)
   Genes: VBICanLib130745_0262
2. 2-methylisocitrate dehydratase, EC 4.2.1.99
   H2O + Cis-2-Methylaconitate <-> Methylisocitrate  (unknownCompartment1)
   Genes: VBICanLib130745_0366

Glutamate metabolism
1. UDP-N-acetylmuramoyl-L-alanine synthetase, EC 6.3.2.8
   ATP + L-Alanine + UDP-N-acetylmuramate -> H+ + ADP + Phosphate + UDP-N-acetylmuramoyl-L-alanine  (unknownCompartment1)
   Genes: VBICanLib130745_1047

Alternate Carbon Metabolism
1. Arabinose-5-phosphate isomerase, EC 5.3.1.13
   D-Ribulose 5-phosphate <-> D-Arabinose 5-phosphate  (unknownCompartment1)
   Genes: VBICanLib130745_1047
2. Mannose-6-phosphate isomerase, EC 5.3.1.8
   D-Mannose 6-phosphate <-> D-Fructose 6-phosphate  (unknownCompartment1)
   Genes: VBICanLib130745_0077

Unassigned
1. Glutaredoxin reductase, EC 1.8.4.2
   2 Reduced glutathione + Glutaredoxin (oxidized) -> Oxidized glutathione + Glutaredoxin (reduced)  (unknownCompartment1)
   Genes: VBICanLib130745_0910
2. Superoxide dismutase, EC 1.15.1.1
   2 H+ + 2 Superoxide anion -> O2 + Hydrogen peroxide  (unknownCompartment1)
   Genes: VBICanLib130745_0917

Membrane Lipid Metabolism
1. Beta-ketoacyl-ACP synthase (2), EC 2.3.1.180
   H+ + Malonyl-[acyl-carrier protein] + Acetyl-CoA -> CO2 + CoA + Acetoacetyl-ACP  (unknownCompartment1)
   Genes: VBICanLib130745_0720

Anaplerotic Reactions
1. Malic enzyme (NADP), EC 1.1.1.40
   NADP+ + L-Malate -> NADPH + CO2 + Pyruvate  (unknownCompartment1)
   Genes: VBICanLib130745_0297
2. Phosphoenolpyruvate carboxykinase, EC 4.1.1.49
   ATP + Oxaloacetate -> ADP + CO2 + Phosphoenolpyruvate  (unknownCompartment1)
   Genes: VBICanLib130745_0412

Folate Metabolism
1. Tetrahydrofolate aminomethyltransferase, EC 2.1.2.10
   H2O + 5,10-Methenyltetrahydrofolate -> H+ + 5-Formyltetrahydrofolate  (unknownCompartment1)
   Genes: VBICanLib130745_0253

Threonine and Lysine Metabolism
1. L-allo-Threonine Aldolase
   L-Allo-threonine -> Acetaldehyde + Glycine  (unknownCompartment1)
   Genes: VBICanLib130745_0377

iron metabolism
1. Iron transporter
   Iron (fe_e_u) <-> Iron (fe_p_u)  (unknownCompartment1)
   Genes: (VBICanLib130745_0850 and VBICanLib130745_0673) or VBICanLib130745_0850
2. Iron transporter
   Iron (fe_p_u) <-> Iron (fe_c_u)  (unknownCompartment1)
   Genes: VBICanLib130745_0673 and VBICanLib130745_0850

tRNA Charging
1. Seryl-tRNA synthetase (selenocystein), EC 6.1.1.11
   ATP + L-Serine + TRNA(SeCys) -> AMP + Diphosphate + L-Seryl-tRNA(Sec)  (unknownCompartment1)
   Genes: VBICanLib130745_0564

tRNA charging
1. Tyrosyl-tRNA synthetase, EC 6.1.1.1
   ATP + L-Tyrosine + TRNA(Tyr) -> AMP + Diphosphate + L-Tyrosyl-tRNA(Tyr)  (unknownCompartment1)
   Genes: VBICanLib130745_0886